# Cardiolipin Biosynthesis CL(i-12:0/i-24:0/i-24:0/a-15:0) (SMP0054922, PW055830)

Organism: Homo sapiens
Category: Disease

## Summary
Cardiolipin (CL) is an important component of the inner mitochondrial membrane where it constitutes about 20% of the total lipid composition. It is essential for the optimal function of numerous enzymes that are involved in mitochondrial energy metabolism. (Wikipedia) Cardiolipin biosynthesis occurs mainly in the mitochondria, but there also exists an alternative synthesis route for CDP-diacylglycerol that takes place in the endoplasmic reticulum. This second route may supplement this pathway. All membrane-localized enzymes are coloured dark green in the image. First, dihydroxyacetone phosphate (or glycerone phosphate) from glycolysis is used by the cytosolic enzyme glycerol-3-phosphate dehydrogenase [NAD(+)] to synthesize sn-glycerol 3-phosphate. Second, the mitochondrial outer membrane enzyme glycerol-3-phosphate acyltransferase esterifies an acyl-group to the sn-1 position of sn-glycerol 3-phosphate to form 1-acyl-sn-glycerol 3-phosphate (lysophosphatidic acid or LPA). Third, the enzyme 1-acyl-sn-glycerol-3-phosphate acyltransferase converts LPA into phosphatidic acid (PA or 1,2-diacyl-sn-glycerol 3-phosphate) by esterifying an acyl-group to the sn-2 position of the glycerol backbone. PA is then transferred to the inner mitochondrial membrane to continue cardiolipin synthesis. Fourth, magnesium-dependent phosphatidate cytidylyltransferase catalyzes the conversion of PA into CDP-diacylglycerol. Fifth, CDP-diacylglycerol--glycerol-3-phosphate 3-phosphatidyltransferase synthesizes phosphatidylglycerophosphate (PGP). Sixth, phosphatidylglycerophosphatase and protein-tyrosine phosphatase dephosphorylates PGP to form phosphatidylglycerol (PG). Last, cardiolipin synthase catalyzes the synthesis of cardiolipin by transferring a phosphatidyl group from a second CDP-diacylglycerol to PG. It requires a divalent metal cation cofactor. Newly synthesized cardiolipins undergo remodeling, a process carried out by the enzyme tafazzin. A mutated tafazzin gene disrupts this post-synthetic remodeling and causes Barth syndrome (BTHS), an X-linked human disease (PMID: 16973164). BTHS patients seem to lack acyl specificity and consequently, many potential cardiolipin species can exist (PMID: 16226238).

## Reactions and transport
1. NADH + Dihydroxyacetone phosphate + Hydrogen Ion => NAD + Glycerol 3-phosphate; catalysed by Glycerol-3-phosphate dehydrogenase [NAD(+)], cytoplasmic (GPD1)
2. Isododecanoyl-CoA + Glycerol 3-phosphate => Coenzyme A + LPA(i-12:0/0:0); catalysed by Glycerol-3-phosphate acyltransferase 1, mitochondrial (GPAM)
3. LPA(i-12:0/0:0) + Isotetracosanoyl-CoA => Coenzyme A + PA(i-12:0/i-24:0); catalysed by 1-acyl-sn-glycerol-3-phosphate acyltransferase epsilon (AGPAT5)
4. PA(i-12:0/i-24:0) + Cytidine triphosphate => CDP-DG(i-12:0/i-24:0) + Pyrophosphate; catalysed by Phosphatidate cytidylyltransferase 2 (CDS2); EC 2.7.7.41
5. CDP-DG(i-12:0/i-24:0) + Glycerol 3-phosphate => Cytidine monophosphate + PGP(i-12:0/i-24:0); catalysed by CDP-diacylglycerol--glycerol-3-phosphate 3-phosphatidyltransferase, mitochondrial (PGS1); EC 2.7.8.5
6. Water + PGP(i-12:0/i-24:0) => PG(i-12:0/i-24:0) + Phosphate; catalysed by Phosphatidylglycerophosphatase and protein-tyrosine phosphatase 1 (PTPMT1)
7. PG(i-12:0/i-24:0) + CDP-DG(i-24:0/a-15:0) => Cytidine monophosphate + CL(i-12:0/i-24:0/i-24:0/a-15:0); catalysed by Cardiolipin synthase (CRLS1)

## Linked pathways
Glycolysis via Dihydroxyacetone phosphate

## Proteins
Phosphatidate cytidylyltransferase 2 (CDS2, O95674); Cardiolipin synthase (CRLS1, Q9UJA2); CDP-diacylglycerol--glycerol-3-phosphate 3-phosphatidyltransferase, mitochondrial (PGS1, Q32NB8); Glycerol-3-phosphate acyltransferase 1, mitochondrial (GPAM, Q9HCL2); Glycerol-3-phosphate dehydrogenase [NAD(+)], cytoplasmic (GPD1, P21695); Phosphatidylglycerophosphatase and protein-tyrosine phosphatase 1 (PTPMT1, Q8WUK0); 1-acyl-sn-glycerol-3-phosphate acyltransferase epsilon (AGPAT5, Q9NUQ2)

## Metabolites
CDP-DG(i-12:0/i-24:0); CDP-DG(i-24:0/a-15:0); CL(i-12:0/i-24:0/i-24:0/a-15:0); Coenzyme A; Cytidine monophosphate; Cytidine triphosphate; Dihydroxyacetone phosphate; Glycerol 3-phosphate; Hydrogen Ion; Isododecanoyl-CoA; Isotetracosanoyl-CoA; LPA(i-12:0/0:0); NAD; NADH; PA(i-12:0/i-24:0); PG(i-12:0/i-24:0); PGP(i-12:0/i-24:0); Phosphate; Pyrophosphate; Water

## References
PMID 16678169, PMID 21173190, PMID 22409430, PMID 18238778, PMID 16460752, PMID 24549054, PMID 7772607, PMID 14702039, PMID 17974005